De Novo Triacylglycerol Biosynthesis TG(14:0/18:1(11Z)/22:4(7Z,10Z,13Z,16Z)) (SMP0072828, PW073844)

Organism: Bos taurus
Category: Metabolic
Propagated by homology from PW017331

Summary
A triglyceride (TG, triacylglycerol, TAG, or triacylglyceride) is an ester derived from glycerol and three fatty acids. Triglycerides are the main constituents of body fat in humans and other animals, as well as vegetable fat. They are also present in the blood to enable the bidirectional transference of adipose fat and blood glucose from the liver, and are a major component of human skin oils (Wikipedia). De novo biosynthesis of triglycerides is also known as the phosphatidic acid pathway, and it is mainly associated with the liver and adipose tissue. All membrane-localized enzymes are coloured dark green in the image. First, dihydroxyacetone phosphate (or glycerone phosphate) from glycolysis is used by the cytosolic enzyme glycerol-3-phosphate dehydrogenase [NAD(+)] to synthesize sn-glycerol 3-phosphate. Second, the mitochondrial outer membrane enzyme glycerol-3-phosphate acyltransferase esterifies an acyl-group to the sn-1 position of sn-glycerol 3-phosphate to form 1-acyl-sn-glycerol 3-phosphate (lysophosphatidic acid or LPA). The next three steps are localized to the endoplasmic reticulum membrane. The enzyme 1-acyl-sn-glycerol-3-phosphate acyltransferase converts LPA into phosphatidic acid (1,2-diacyl-sn-glycerol 3-phosphate) by esterifying an acyl-group to the sn-2 position of the glycerol backbone. Next, magnesium-dependent phosphatidate phosphatase catalyzes the conversion of phosphatidic acid into diacylglycerol. Last, the enzyme diacylglycerol O-acyltransferase synthesizes triacylglycerol from diacylglycerol and a fatty acyl-CoA.

Proteins
Glycerol-3-phosphate dehydrogenase [NAD(+)], cytoplasmic (GPD1, Q5EA88); Dihydroxyacetone phosphate acyltransferase (GNPAT, A4IF87); Lipin 1 (LPIN1, E1BPE8); Diacylglycerol O-acyltransferase 1 (DGAT1, Q8MK44); 1-acyl-sn-glycerol-3-phosphate acyltransferase alpha (AGPAT1, Q95JH2)

Metabolites
Adrenoyl-CoA; Coenzyme A; DG(14:0/18:1(11Z)/0:0); Dihydroxyacetone phosphate; Glycerol 3-phosphate; Hydrogen Ion; LPA(14:0/0:0); NAD; NADH; PA(14:0/18:1(11Z)); Phosphate; TG(14:0/18:1(11Z)/22:4(7Z,10Z,13Z,16Z)); Tetradecanoyl-CoA; Water; cis-Vaccenoyl-CoA

Steps
1. NADH + Dihydroxyacetone phosphate + Hydrogen Ion => NAD + Glycerol 3-phosphate; catalysed by Glycerol-3-phosphate dehydrogenase [NAD(+)], cytoplasmic (GPD1)
2. Tetradecanoyl-CoA + Glycerol 3-phosphate => Coenzyme A + LPA(14:0/0:0); catalysed by Dihydroxyacetone phosphate acyltransferase (GNPAT)
3. Transport: LPA(14:0/0:0) [Mitochondrial Outer Membrane] => LPA(14:0/0:0) [Endoplasmic Reticulum Membrane]
4. LPA(14:0/0:0) + cis-Vaccenoyl-CoA => Coenzyme A + PA(14:0/18:1(11Z)); catalysed by 1-acyl-sn-glycerol-3-phosphate acyltransferase alpha (AGPAT1)
5. Water + PA(14:0/18:1(11Z)) => DG(14:0/18:1(11Z)/0:0) + Phosphate; catalysed by Lipin 1 (LPIN1)
6. DG(14:0/18:1(11Z)/0:0) + Adrenoyl-CoA => Coenzyme A + TG(14:0/18:1(11Z)/22:4(7Z,10Z,13Z,16Z)); catalysed by Diacylglycerol O-acyltransferase 1 (DGAT1)

Linked pathways
Glycolysis via Dihydroxyacetone phosphate

References
PMID 8944226